One subsystem of Model Exported from COBRA Toolbox (pauljensen/tigerpy), a genome-scale metabolic model of an organism or community that the file does not name: 12 reactions and 9 genes.
The model file names no subsystems; reactions are grouped by the subsystem or pathway that their identifiers have in BiGG, VMH, KEGG or MetaCyc, so a group may be only a fragment of its pathway.

- NAD + 3-Isopropylmalate <=> H+ + NADH + 2-isopropyl-3-oxosuccinate in the cytosol. 3-Isopropylmalate:NAD+ oxidoreductase (EC 1.1.1.85), encoded by SMU_1383.
- H+ + 2-isopropyl-3-oxosuccinate => CO2 + 4-Methyl-2-oxopentanoate in the cytosol. 2-Oxo-4-methyl-3-carboxypentanoate decarboxylation, encoded by non-enzymatic.
- H2O + Acetyl-CoA + 3-Methyl-2-oxobutanoate => H+ + CoA + 2-Isopropylmalate in the cytosol. 3-Carboxy-3-hydroxy-4-methylpentanoate 3-methyl-2-oxobutanoate-lyase (EC 2.3.3.13), encoded by SMU_1384.
- L-Alanine + 3-Methyl-2-oxobutanoate <=> Pyruvate + L-Valine in the cytosol. L-Valine:pyruvate aminotransferase (EC 2.6.1.66), encoded by SMU_1826.
- H+ + Pyruvate + 2-Oxobutyrate => CO2 + 2-Aceto-2-hydroxybutanoate in the cytosol. 2-aceto-2-hydroxybutanoate synthase (EC 2.2.1.6), encoded by SMU_1452 and SMU_231 and SMU_232.
- 2-Aceto-2-hydroxybutanoate <=> (R)-3-Hydroxy-3-methyl-2-oxopentanoate in the cytosol. (S)-2-Aceto-2-hydroxybutanoate:NADP+ oxidoreductase (isomerizing) (EC 1.1.1.86), encoded by SMU_233.
- H+ + NADPH + (R)-3-Hydroxy-3-methyl-2-oxopentanoate <=> NADP + 2,3-Dihydroxy-3-methylvalerate in the cytosol. (R)-2,3-Dihydroxy-3-methylpentanoate:NADP+ oxidoreductase (EC 1.1.1.86), encoded by SMU_233.
- 2,3-Dihydroxy-3-methylvalerate => H2O + (S)-3-Methyl-2-oxopentanoate in the cytosol. (R)-2,3-Dihydroxy-3-methylpentanoate hydro-lyase (EC 4.2.1.9), encoded by SMU_2128.
- H+ + 2 Pyruvate => CO2 + (S)-2-Acetolactate in the cytosol. 2-Acetolactate pyruvate-lyase (carboxylating) (EC 2.2.1.6), encoded by SMU_1452 and SMU_231 and SMU_232.
- (S)-2-Acetolactate <=> 2-Oxo-3-hydroxyisovalerate in the cytosol. 2-Acetolactate methylmutase (EC 1.1.1.86), encoded by SMU_233.
- H+ + NADPH + 2-Oxo-3-hydroxyisovalerate <=> NADP + (R)-2,3-Dihydroxy-isovalerate in the cytosol. (R)-2,3-Dihydroxy-3-methylbutanoate:NADP+ oxidoreductase (EC 1.1.1.86), encoded by SMU_233.
- (R)-2,3-Dihydroxy-isovalerate => H2O + 3-Methyl-2-oxobutanoate in the cytosol. (R)-2,3-Dihydroxy-3-methylbutanoate hydro-lyase (EC 4.2.1.9), encoded by SMU_2128.

Subsystem: Valine, leucine and isoleucine biosynthesis